EMBL GEMs Roseburia faecis 2789STDY5608863: Threonine and Lysine Metabolism
Organism: Roseburia faecis 2789STDY5608863
10 reactions and 8 genes.
The model file names no subsystems; reactions are grouped by the subsystem or pathway that their identifiers have in BiGG, VMH, KEGG or MetaCyc, so a group may be only a fragment of its pathway.

reaction | equation | compartment | EC | gene rule | PMID
Aspartate kinase | L-Aspartate + ATP ⇌ 4-Phospho-L-aspartate + ADP | cytosol | 2.7.2.4 | WP_055263250.1 | -
L-allo-threonine dehydrogenase | L-Allo-threonine + Nicotinamide adenine dinucleotide phosphate ⇌ L-2-Amino-3-oxobutanoate + H+ + Nicotinamide adenine dinucleotide phosphate - reduced | cytosol | 1.1.1.381 | - | -
Diaminopimelate epimerase | LL-2,6-Diaminoheptanedioate ⇌ Meso-2,6-Diaminoheptanedioate | cytosol | 5.1.1.7 | - | -
Diaminopimelate decarboxylase | Meso-2,6-Diaminoheptanedioate + H+ → CO2 + L-Lysine | cytosol | 4.1.1.20 | ACIRUI_RS06185 | -
Lysine decarboxylase | H+ + L-Lysine → 1,5-Diaminopentane + CO2 | cytosol | 4.1.1.18 | ACIRUI_RS15025 | -
Homoserine dehydrogenase (NADPH) | L-Homoserine + Nicotinamide adenine dinucleotide phosphate ⇌ L-Aspartate 4-semialdehyde + H+ + Nicotinamide adenine dinucleotide phosphate - reduced | cytosol | 1.1.1.3 | WP_022045425.1 | -
Dihydrodipicolinate synthase | L-Aspartate 4-semialdehyde + Pyruvate → 2,3-Dihydrodipicolinate + H+ + 2 H2O | cytosol | - | dapA | -
Dihydrodipicolinate reductase (NADPH) | 2,3-Dihydrodipicolinate + H+ + Nicotinamide adenine dinucleotide phosphate - reduced → Nicotinamide adenine dinucleotide phosphate + 2,3,4,5-Tetrahydrodipicolinate | cytosol | 1.3.1.26 | WP_022045172.1 | -
Succinyldiaminopimelate transaminase | 2-Oxoglutarate + N-Succinyl-LL-2,6-diaminoheptanedioate ⇌ L-Glutamate + N-Succinyl-2-L-amino-6-oxoheptanedioate | cytosol | 2.6.1.17 | ACIRUI_RS01720 | -
Threonine synthase | H2O + O-Phospho-L-homoserine → Phosphate + L-Threonine | cytosol | 4.2.3.1 | WP_055261339.1 | -